# Nucleotide metabolism - Halothece sp. PCC 7418
KEGG pathway hao01232
Organism: Halothece sp. PCC 7418 (Prokaryotes > Bacteria > Cyanobacteriota > Halothece)
Derived from the reference map by orthology, which does not show that the pathway is active here.
Class: Pathway map

[Guanine ribonucleotide biosynthesis, IMP => GDP,GTP (module M00050, complete in this genome)]
(1) IMP => Xanthosine 5'-phosphate. IMP + NAD+ + H2O <=> Xanthosine 5'-phosphate + NADH + H+ (R01130, EC 1.1.1.205). Catalysed by IMP dehydrogenase: PCC7418_1628.
(2) Xanthosine 5'-phosphate => GMP. ATP + Xanthosine 5'-phosphate + Ammonia <=> AMP + Diphosphate + GMP (R01230, EC 6.3.5.2). Catalysed by GMP synthase (glutamine-hydrolysing): PCC7418_1126. Alternatively: ATP + Xanthosine 5'-phosphate + L-Glutamine + H2O <=> AMP + Diphosphate + GMP + L-Glutamate (R01231, EC 6.3.5.2). Catalysed by GMP synthase (glutamine-hydrolysing): PCC7418_1126.
(3) GMP <=> GDP. ATP + GMP <=> ADP + GDP (R00332, EC 2.7.4.8). Catalysed by guanylate kinase: PCC7418_0876.
(4) GDP <=> GTP. ATP + GDP <=> ADP + GTP (R00330, EC 2.7.4.6). Catalysed by nucleoside-diphosphate kinase: PCC7418_2748.

[Pyrimidine ribonucleotide biosynthesis, UMP => UDP/UTP,CDP/CTP (module M00052, complete in this genome)]
(1) UMP <=> UDP. ATP + UMP <=> ADP + UDP (R00158, EC 2.7.4.22). Catalysed by uridylate kinase: PCC7418_0992.
(2) UDP <=> UTP. ATP + UDP <=> ADP + UTP (R00156, EC 2.7.4.6). Catalysed by nucleoside-diphosphate kinase: PCC7418_2748.
(3) UTP => CTP. ATP + UTP + Ammonia <=> ADP + Orthophosphate + CTP (R00571, EC 6.3.4.2). Catalysed by CTP synthase: PCC7418_2616. Alternatively: ATP + UTP + L-Glutamine + H2O <=> ADP + Orthophosphate + CTP + L-Glutamate (R00573, EC 6.3.4.2). Catalysed by CTP synthase: PCC7418_2616.
(4) CTP <=> CDP. ATP + CDP <=> ADP + CTP (R00570, EC 2.7.4.6). Catalysed by nucleoside-diphosphate kinase: PCC7418_2748.

[Adenine ribonucleotide degradation, AMP => Urate (module M00958, complete in this genome)]
(1) AMP => IMP. Reaction R00181. No gene is listed for this step.
(2) IMP => Inosine. IMP + H2O <=> Inosine + Orthophosphate (R01126, EC 3.1.3.5). Catalysed by 5'/3'-nucleotidase: PCC7418_0401, PCC7418_3725; 2',3'-cyclic-nucleotide 2'-phosphodiesterase / 3'-nucleotidase / 5'-nucleotidase: PCC7418_0077.
(3) From the substrate of step 1: AMP => Adenosine. AMP + H2O <=> Adenosine + Orthophosphate (R00183, EC 3.1.3.5). Catalysed by 5'/3'-nucleotidase: PCC7418_0401, PCC7418_3725; 2',3'-cyclic-nucleotide 2'-phosphodiesterase / 3'-nucleotidase / 5'-nucleotidase: PCC7418_0077.
(4) Adenosine => Inosine. Adenosine + H2O <=> Inosine + Ammonia (R01560, EC 3.5.4.4). Catalysed by adenosine deaminase: PCC7418_2605; purine-nucleoside/S-methyl-5'-thioadenosine phosphorylase / adenosine deaminase: PCC7418_1581.
(5) Inosine <=> Hypoxanthine. Inosine + Orthophosphate <=> Hypoxanthine + alpha-D-Ribose 1-phosphate (R01863, EC 2.4.2.1). Catalysed by purine-nucleoside/S-methyl-5'-thioadenosine phosphorylase / adenosine deaminase: PCC7418_1581.
(6) Hypoxanthine => Xanthine. Hypoxanthine + NAD+ + H2O <=> Xanthine + NADH + H+ (R01768, EC 1.17.1.4). Catalysed by xanthine dehydrogenase YagR molybdenum-binding subunit: PCC7418_2393; xanthine dehydrogenase YagS FAD-binding subunit: PCC7418_2394; xanthine dehydrogenase YagT iron-sulfur-binding subunit: PCC7418_2395.
(7) Xanthine => Urate. Xanthine + NAD+ + H2O <=> Urate + NADH + H+ (R02103, EC 1.17.1.4). Catalysed by xanthine dehydrogenase YagR molybdenum-binding subunit: PCC7418_2393; xanthine dehydrogenase YagS FAD-binding subunit: PCC7418_2394; xanthine dehydrogenase YagT iron-sulfur-binding subunit: PCC7418_2395.

[Adenine ribonucleotide biosynthesis, IMP => ADP,ATP (module M00049, complete in this genome)]
(1) IMP => N6-(1,2-Dicarboxyethyl)-AMP. GTP + IMP + L-Aspartate <=> GDP + Orthophosphate + N6-(1,2-Dicarboxyethyl)-AMP (R01135, EC 6.3.4.4). Catalysed by adenylosuccinate synthase: PCC7418_2604.
(2) N6-(1,2-Dicarboxyethyl)-AMP => AMP. N6-(1,2-Dicarboxyethyl)-AMP <=> Fumarate + AMP (R01083, EC 4.3.2.2). Catalysed by adenylosuccinate lyase: PCC7418_2051.
(3) AMP <=> ADP. ATP + AMP <=> 2 ADP (R00127, EC 2.7.4.3). Catalysed by adenylate kinase: PCC7418_3154.
(4) ADP <=> ATP. ATP + NDP <=> ADP + Nucleoside triphosphate (R00331, EC 2.7.4.6). Catalysed by nucleoside-diphosphate kinase: PCC7418_2748.

[Deoxyribonucleotide biosynthesis, ADP/GDP/CDP/UDP => dATP/dGTP/dCTP/dUTP (module M00053, partly present)]
(1) ADP => dADP. Reaction R02017. No gene is listed for this step.
(2) dADP <=> dATP. ATP + dADP <=> ADP + dATP (R01137, EC 2.7.4.6). Catalysed by nucleoside-diphosphate kinase: PCC7418_2748.
(3) New starting compound: GDP => dGDP. Reaction R02019. No gene is listed for this step.
(4) dGDP <=> dGTP. ATP + dGDP <=> ADP + dGTP (R01857, EC 2.7.4.6). Catalysed by nucleoside-diphosphate kinase: PCC7418_2748.
(5) New starting compound: CDP => dCDP. Reaction R02024. No gene is listed for this step.
(6) dCDP <=> dCTP. ATP + dCDP <=> ADP + dCTP (R02326, EC 2.7.4.6). Catalysed by nucleoside-diphosphate kinase: PCC7418_2748.
(7) New starting compound: UDP <=> dUDP. Reaction R02018. No gene is listed for this step.
(8) dUDP <=> dUTP. ATP + dUDP <=> ADP + dUTP (R02331, EC 2.7.4.6). Catalysed by nucleoside-diphosphate kinase: PCC7418_2748.

[Pyrimidine deoxyribonucleotide biosynthesis, UDP => dTTP (module M00938, partly present)]
(1) UDP <=> dUDP. Reaction R02018. No gene is listed for this step.
(2) dUDP <=> dUTP. Reaction R02331 (PCC7418_2748), as in step 8 of module M00053.
(3) dUTP => dUMP. Reaction R02100. No gene is listed for this step.
(4) dUMP => dTMP. 5,10-Methylenetetrahydrofolate + dUMP + NADPH + H+ <=> Tetrahydrofolate + dTMP + NADP+ (R06613, EC 2.1.1.148). Catalysed by thymidylate synthase (FAD): PCC7418_3383.
(5) dTMP => dTDP. ATP + dTMP <=> ADP + dTDP (R02094, EC 2.7.4.9). Catalysed by dTMP kinase: PCC7418_2236.
(6) dTDP <=> dTTP. ATP + dTDP <=> ADP + dTTP (R02093, EC 2.7.4.6). Catalysed by nucleoside-diphosphate kinase: PCC7418_2748.

[Guanine ribonucleotide degradation, GMP => Urate (module M00959, partly present)]
(1) GMP => Guanosine. GMP + H2O <=> Guanosine + Orthophosphate (R01227, EC 3.1.3.5). Catalysed by 5'/3'-nucleotidase: PCC7418_0401, PCC7418_3725; 2',3'-cyclic-nucleotide 2'-phosphodiesterase / 3'-nucleotidase / 5'-nucleotidase: PCC7418_0077.
(2) Guanosine <=> Guanine. Guanosine + Orthophosphate <=> Guanine + alpha-D-Ribose 1-phosphate (R02147, EC 2.4.2.1). Catalysed by purine-nucleoside/S-methyl-5'-thioadenosine phosphorylase / adenosine deaminase: PCC7418_1581.
(3) Guanine => Xanthine. Reaction R01676. No gene is listed for this step.
(4) Xanthine => Urate. Reaction R02103 (PCC7418_2393, PCC7418_2394, PCC7418_2395), as in step 7 of module M00958.

[Further reactions]
- Adenine <=> AMP. AMP + Diphosphate <=> Adenine + 5-Phospho-alpha-D-ribose 1-diphosphate (R00190, EC 2.4.2.7). Catalysed by adenine phosphoribosyltransferase: PCC7418_2101.
- dGMP => Deoxyguanosine. dGMP + H2O <=> Deoxyguanosine + Orthophosphate (R01968, EC 3.1.3.5). Catalysed by 5'/3'-nucleotidase: PCC7418_0401, PCC7418_3725; 2',3'-cyclic-nucleotide 2'-phosphodiesterase / 3'-nucleotidase / 5'-nucleotidase: PCC7418_0077.
- dGMP <=> dGDP. ATP + dGMP <=> ADP + dGDP (R02090, EC 2.7.4.8). Catalysed by guanylate kinase: PCC7418_0876.
- Uracil => UMP. UMP + Diphosphate <=> Uracil + 5-Phospho-alpha-D-ribose 1-diphosphate (R00966, EC 2.4.2.9). Catalysed by uracil phosphoribosyltransferase: PCC7418_3749; pyrimidine operon attenuation protein / uracil phosphoribosyltransferase: PCC7418_0234.
- UMP => Uridine. UMP + H2O <=> Uridine + Orthophosphate (R00963, EC 3.1.3.5). Catalysed by 5'/3'-nucleotidase: PCC7418_0401, PCC7418_3725; 2',3'-cyclic-nucleotide 2'-phosphodiesterase / 3'-nucleotidase / 5'-nucleotidase: PCC7418_0077.
- CMP => Cytidine. CMP + H2O <=> Cytidine + Orthophosphate (R00511, EC 3.1.3.5). Catalysed by 5'/3'-nucleotidase: PCC7418_0401, PCC7418_3725; 2',3'-cyclic-nucleotide 2'-phosphodiesterase / 3'-nucleotidase / 5'-nucleotidase: PCC7418_0077.
- CMP <=> CDP. ATP + CMP <=> ADP + CDP (R00512, EC 2.7.4.25). Catalysed by pantoate ligase / CMP/dCMP kinase: PCC7418_0169.
- dUMP => dUDP. ATP + dUMP <=> ADP + dUDP (R02098, EC 2.7.4.9). Catalysed by dTMP kinase: PCC7418_2236.
- dUMP => Deoxyuridine. dUMP + H2O <=> Deoxyuridine + Orthophosphate (R02102, EC 3.1.3.5). Catalysed by 5'/3'-nucleotidase: PCC7418_0401, PCC7418_3725; 2',3'-cyclic-nucleotide 2'-phosphodiesterase / 3'-nucleotidase / 5'-nucleotidase: PCC7418_0077.
- dCMP => Deoxycytidine. dCMP + H2O <=> Deoxycytidine + Orthophosphate (R01664, EC 3.1.3.5). Catalysed by 5'/3'-nucleotidase: PCC7418_0401, PCC7418_3725; 2',3'-cyclic-nucleotide 2'-phosphodiesterase / 3'-nucleotidase / 5'-nucleotidase: PCC7418_0077.
- dCMP <=> dCDP. ATP + dCMP <=> ADP + dCDP (R01665, EC 2.7.4.25). Catalysed by pantoate ligase / CMP/dCMP kinase: PCC7418_0169.
- dTMP => Thymidine. dTMP + H2O <=> Thymidine + Orthophosphate (R01569, EC 3.1.3.5). Catalysed by 5'/3'-nucleotidase: PCC7418_0401, PCC7418_3725; 2',3'-cyclic-nucleotide 2'-phosphodiesterase / 3'-nucleotidase / 5'-nucleotidase: PCC7418_0077.
- dTTP => dTMP. dTTP + H2O <=> dTMP + Diphosphate (R11323, EC 3.6.1.-). Catalysed by nucleoside triphosphate pyrophosphatase: PCC7418_2284.
- Adenosine <=> Adenine. Adenosine + Orthophosphate <=> Adenine + alpha-D-Ribose 1-phosphate (R01561, EC 2.4.2.1). Catalysed by purine-nucleoside/S-methyl-5'-thioadenosine phosphorylase / adenosine deaminase: PCC7418_1581.
- Xanthosine 5'-phosphate => Xanthosine. Xanthosine 5'-phosphate + H2O <=> Xanthosine + Orthophosphate (R02719, EC 3.1.3.5). Catalysed by 5'/3'-nucleotidase: PCC7418_0401, PCC7418_3725; 2',3'-cyclic-nucleotide 2'-phosphodiesterase / 3'-nucleotidase / 5'-nucleotidase: PCC7418_0077.
- ATP => dATP. dATP + Thioredoxin disulfide + H2O <=> ATP + Thioredoxin (R02014, EC 1.17.4.2). Catalysed by ribonucleotide reductase, class II: PCC7418_0282.
- GTP => dGTP. dGTP + Thioredoxin disulfide + H2O <=> GTP + Thioredoxin (R02020, EC 1.17.4.2). Catalysed by ribonucleotide reductase, class II: PCC7418_0282.
- UTP => UMP. UTP + H2O <=> UMP + Diphosphate (R00662, EC 3.6.1.-). Catalysed by nucleoside triphosphate pyrophosphatase: PCC7418_2284.
- UTP => dUTP. dUTP + Thioredoxin disulfide + H2O <=> UTP + Thioredoxin (R02023, EC 1.17.4.2). Catalysed by ribonucleotide reductase, class II: PCC7418_0282.
- CTP => CMP. CTP + H2O <=> CMP + Diphosphate (R00515, EC 3.6.1.-). Catalysed by nucleoside triphosphate pyrophosphatase: PCC7418_2284.
- CTP => dCTP. dCTP + Thioredoxin disulfide + H2O <=> CTP + Thioredoxin (R02022, EC 1.17.4.2). Catalysed by ribonucleotide reductase, class II: PCC7418_0282.
- XTP => Xanthosine 5'-phosphate. XTP + H2O <=> Xanthosine 5'-phosphate + Diphosphate (R02720, EC 3.6.1.66). Catalysed by XTP/dITP diphosphohydrolase: PCC7418_0132.
- dIDP <=> dITP. ATP + dIDP <=> ADP + dITP (R03530, EC 2.7.4.6). Catalysed by nucleoside-diphosphate kinase: PCC7418_2748.
- dITP => 2'-Deoxyinosine 5'-phosphate. dITP + H2O <=> 2'-Deoxyinosine 5'-phosphate + Diphosphate (R03531, EC 3.6.1.66). Catalysed by XTP/dITP diphosphohydrolase: PCC7418_0132.
- 2'-Deoxyinosine 5'-phosphate => Deoxyinosine. 2'-Deoxyinosine 5'-phosphate + H2O <=> Deoxyinosine + Orthophosphate (R12958, EC 3.1.3.5). Catalysed by 5'/3'-nucleotidase: PCC7418_0401, PCC7418_3725; 2',3'-cyclic-nucleotide 2'-phosphodiesterase / 3'-nucleotidase / 5'-nucleotidase: PCC7418_0077.
- IDP <=> ITP. ATP + IDP <=> ADP + ITP (R00722, EC 2.7.4.6). Catalysed by nucleoside-diphosphate kinase: PCC7418_2748.
- dAMP <=> dADP. ATP + dAMP <=> ADP + dADP (R01547, EC 2.7.4.3). Catalysed by adenylate kinase: PCC7418_3154.
- dAMP => Deoxyadenosine. dAMP + H2O <=> Deoxyadenosine + Orthophosphate (R02088, EC 3.1.3.5). Catalysed by 5'/3'-nucleotidase: PCC7418_0401, PCC7418_3725; 2',3'-cyclic-nucleotide 2'-phosphodiesterase / 3'-nucleotidase / 5'-nucleotidase: PCC7418_0077.
- Deoxyadenosine => Deoxyinosine. Deoxyadenosine + H2O <=> Deoxyinosine + Ammonia (R02556, EC 3.5.4.4). Catalysed by adenosine deaminase: PCC7418_2605.

[Modules complete in this genome]
- Adenine ribonucleotide biosynthesis, IMP => ADP,ATP (M00049)
- Guanine ribonucleotide biosynthesis, IMP => GDP,GTP (M00050)
- Pyrimidine ribonucleotide biosynthesis, UMP => UDP/UTP,CDP/CTP (M00052)
- Adenine ribonucleotide degradation, AMP => Urate (M00958)
